One subsystem of eciCG875 (xueliang20/MPECMM), a genome-scale metabolic model of Corynebacterium glutamicum ATCC 13032: 5 reactions.
The model file names no subsystems; reactions are grouped by the subsystem or pathway that their identifiers have in BiGG, VMH, KEGG or MetaCyc, so a group may be only a fragment of its pathway.

reaction | equation | compartment | EC | gene rule | PMID
Adenine phosphoribosyltransferase | Diphosphate + 5-Amino-1-(5-Phospho-D-ribosyl)imidazole-4-carboxamide → 5-Phospho-alpha-D-ribose 1-diphosphate + 5 Amino 4 imidazolecarboxyamide C4H6N4O | cytosol | 2.4.2.7 | - | - Closed in the default model.
Deoxyguanosine kinase | ATP + Deoxyguanosine → H+ + ADP + dGMP | cytosol | 2.7.1.113, 2.7.1.145, 2.7.1.74 | - | -
Nucleoside diphosphate kinase  ATPIDP | ATP + IDP → ADP + ITP | cytosol | 2.7.4.6 | - | - Closed in the default model.
Adenine phosphoribosyltransferase | Diphosphate [cytosol] + 5-Amino-1-(5-Phospho-D-ribosyl)imidazole-4-carboxamide [cytosol] + 0.0004154 prot_O87330 → 5-Phospho-alpha-D-ribose 1-diphosphate [cytosol] + 5 Amino 4 imidazolecarboxyamide C4H6N4O [cytosol] | several | 2.4.2.7 | - | -
Nucleoside diphosphate kinase  ATPIDP | ATP [cytosol] + IDP [cytosol] + 2.86201e-05 prot_Q8NN43 → ADP [cytosol] + ITP [cytosol] | several | 2.7.4.6 | - | -

Subsystem: Purine metabolism